A KEGG organism pathway
Organism: Helicobacter pylori UM032 (Prokaryotes > Bacteria > Campylobacterota > Helicobacter)
The steps and any description are KEGG's general ones. This genome's genes are matched to them by orthology.

[Reactions]
  1-Acyl-sn-glycerol 3-phosphate => Phosphatidate. Phosphatidate + CoA <=> 1-Acyl-sn-glycerol 3-phosphate + Acyl-CoA (R02241, EC 2.3.1.51). Catalysed by 1-acyl-sn-glycerol-3-phosphate acyltransferase: K747_08815.
  Acyl phosphate + sn-Glycerol 3-phosphate => 1-Acyl-sn-glycerol 3-phosphate. Acyl phosphate + sn-Glycerol 3-phosphate <=> 1-Acyl-sn-glycerol 3-phosphate + Orthophosphate (R12241, EC 2.3.1.275). Catalysed by acyl phosphate:glycerol-3-phosphate acyltransferase: K747_03625.
  1,2-Diacyl-sn-glycerol => Phosphatidate. ATP + 1,2-Diacyl-sn-glycerol <=> ADP + Phosphatidate (R02240, EC 2.7.1.107). Catalysed by diacylglycerol kinase (ATP): K747_07595.
  Glycerol <=> D-Glyceraldehyde. Glycerol + NADP+ <=> D-Glyceraldehyde + NADPH + H+ (R01041, EC 1.1.1.2). Catalysed by alcohol dehydrogenase (NADP+): K747_05525.
  Acyl-[acyl-carrier protein] => Acyl phosphate. Acyl-[acyl-carrier protein] + Orthophosphate <=> Acyl phosphate + Acyl-carrier protein (R12240, EC 2.3.1.274). Catalysed by phosphate acyltransferase: K747_09655.

[Compounds on the reference map, across all species]
UDP-glucose; Acyl-CoA; sn-Glycerol 3-phosphate; D-Glucose 1-phosphate; Glycerone phosphate; Glycerol; Fatty acid; Acyl-[acyl-carrier protein]; Glycerone; 3-Phospho-D-glycerate; D-Glycerate; Phosphatidate; Triacylglycerol; D-Glyceraldehyde; 2-Phospho-D-glycerate; 1,2-Diacyl-sn-glycerol; 1-Acyl-sn-glycerol 3-phosphate; 3-Hydroxypropanal; 1-Acylglycerol; Acyl phosphate; Propane-1,3-diol; 1,2-Diacyl-3-beta-D-galactosyl-sn-glycerol; 3-D-Glucosyl-1,2-diacylglycerol; 2-Acyl-3-O-(beta-D-galactosyl)-sn-glycerol; 1,2-Diacyl-3-[3-(alpha-D-N-acetylneuraminyl)-beta-D-galactosyl]-sn-glycerol; 3-beta-D-Galactosyl-sn-glycerol; Digalactosyl-diacylglycerol; Acyl1-monogalactosyl-diacylglycerol; Diglucosyldiacylglycerol; Glycerophosphoglycoglycerolipid; Lipoteichoic acid; 1,2-Diacyl-3-alpha-D-glucosyl-sn-glycerol; alpha-Kojibiosyldiacylglycerol; UDP-6-sulfoquinovose; Sulfoquinovosyldiacylglycerol; Glycerophosphoglycoglycerolipid; Lipoteichoic acid; 1,2-Diacyl-3-O-[beta-D-galactosyl-(1->6)-beta-D-galactosyl]-sn-glycerol

This pathway is Glycerolipid metabolism - Helicobacter pylori UM032.
KEGG pathway hpyr00561
Class: Metabolism > Lipid metabolism

[Related pathways]
  Glycolysis / Gluconeogenesis; Fatty acid degradation; Glycerophospholipid metabolism
